Brachypodium_distachyon_SEED_model (dengxiao01/model_contorl): Sulfur metabolism
Organism: Brachypodium distachyon
4 reactions and 2 genes.
The model file names no subsystems; reactions are grouped by the subsystem or pathway that their identifiers have in BiGG, VMH, KEGG or MetaCyc, so a group may be only a fragment of its pathway.

1. Sulfite:oxygen oxidoreductase, EC 1.8.3.1
   H2O + O2 + Sulfite -> H2O2 + Sulfate + H+  (peroxisome_0)
   Genes: Bradi3g41170.1

2. AMP sulfite glutathione disulfide oxidoreductase adenosine 5 phosphosulfate forming, EC 1.8.4.9
   2 GSH + APS -> AMP + H+ + Sulfite + Oxidized glutathione  (cytosol_0)
   Genes: Bradi1g26530.1

3. Sulfite:oxygen oxidoreductase, EC 1.8.3.1
   H2O + O2 + Sulfite -> H2O2 + Sulfate + H+  (cytosol_0)
   Genes: Bradi3g41170.1

4. AMP sulfite glutathione disulfide oxidoreductase adenosine 5 phosphosulfate forming d0, EC 1.8.4.9
   2 GSH + APS -> AMP + H+ + Sulfite + Oxidized glutathione  (stroma_0)
   Genes: Bradi1g26530.1

Genes: Bradi3g41170.1, Bradi1g26530.1